Recon2.2_FBC_trimmed_final (PhysiCelldFBA/dfba_sbml_models): Oxidative Phosphorylation
Organism: an organism or community that the file does not name
9 reactions and 100 genes.
The model file names no subsystems; reactions are grouped by the subsystem or pathway that their identifiers have in BiGG, VMH, KEGG or MetaCyc, so a group may be only a fragment of its pathway.

1. inorganic diphosphatase (PPAm), EC 3.6.1.1
   water + diphosphate(3-) => proton + 2 hydrogenphosphate  (mitochondrion)
   Genes: HGNC_28883

2. thioredoxin reductase (NADPH) (TRDR), EC 1.6.4.5, 1.8.1.9
   proton + NADPH(4-) + thioredoxin disulfide => NADP(3-) + thioredoxin  (cytoplasm)
   Genes: HGNC_12437

3. ATP synthase (four protons for one ATP) (ATPS4m), EC 3.6.3.14
   ADP(3-) [mitochondrion] + 4 proton [mitochondrial intermembrane space] + hydrogenphosphate [mitochondrion] => ATP(4-) [mitochondrion] + water [mitochondrion] + 3 proton [mitochondrion]
   Genes: (HGNC_13213 and HGNC_14247 and HGNC_18799 and HGNC_8016 and HGNC_823 and HGNC_830 and HGNC_833 and HGNC_837 and HGNC_838 and HGNC_840 and HGNC_842 and HGNC_845 and HGNC_846 and HGNC_847 and HGNC_848 and HGNC_850) or (HGNC_14247 and HGNC_8016 and HGNC_823 and HGNC_830 and HGNC_833 and HGNC_837 and HGNC_838 and HGNC_840 and HGNC_841 and HGNC_845 and HGNC_846 and HGNC_847 and HGNC_848) or (HGNC_14247 and HGNC_8016 and HGNC_823 and HGNC_830 and HGNC_833 and HGNC_837 and HGNC_838 and HGNC_840 and HGNC_842 and HGNC_845 and HGNC_846 and HGNC_847 and HGNC_848) or (HGNC_14247 and HGNC_8016 and HGNC_823 and HGNC_830 and HGNC_833 and HGNC_837 and HGNC_838 and HGNC_840 and HGNC_843 and HGNC_845 and HGNC_846 and HGNC_847 and HGNC_848)

4. Complex II reaction for respiratory chain (FADH2ETC)
   FADH2(2-) + coenzyme Q10 => FAD + ubiquinol-10  (mitochondrion)
   Genes: (HGNC_3481 and HGNC_3482 and HGNC_3483) or (HGNC_3481 and HGNC_3482)

5. cytochrome c oxidase, mitochondrial Complex IV (CYOOm2), EC 1.9.3.1
   4 ferrocytochrome c + 4 proton + dioxygen => 4 ferricytochrome c + 2 water  (mitochondrion)
   Genes: (HGNC_12582 and HGNC_12585 and HGNC_12586 and HGNC_12587 and HGNC_12590 and HGNC_2265 and HGNC_2267 and HGNC_2269 and HGNC_2277 and HGNC_2279 and HGNC_2280 and HGNC_2285 and HGNC_2288 and HGNC_2291 and HGNC_2292 and HGNC_2294 and HGNC_24381 and HGNC_24382 and HGNC_2579 and HGNC_29594 and HGNC_30862 and HGNC_30863 and HGNC_7427) or (HGNC_12582 and HGNC_12585 and HGNC_12586 and HGNC_12587 and HGNC_12590 and HGNC_2579 and HGNC_29594 and HGNC_30862 and HGNC_30863 and HGNC_7427)

6. ubiquinol-6 cytochrome c reductase, Complex III (CYOR_u10m)
   2 ferricytochrome c [mitochondrion] + 2 proton [mitochondrion] + ubiquinol-10 [mitochondrion] => 2 ferrocytochrome c [mitochondrion] + 4 proton [mitochondrial intermembrane space] + coenzyme Q10 [mitochondrion]
   Genes: HGNC_12582 and HGNC_12585 and HGNC_12586 and HGNC_12587 and HGNC_12590 and HGNC_2579 and HGNC_29594 and HGNC_30862 and HGNC_30863 and HGNC_7427

7. cytochrome c oxidase, mitochondrial Complex IV (CYOOm3)
   4 ferrocytochrome c [mitochondrion] + 8 proton [mitochondrion] + dioxygen [mitochondrion] => 4 ferricytochrome c [mitochondrion] + 2 water [mitochondrion] + 4 proton [mitochondrial intermembrane space]
   Genes: HGNC_16232 and HGNC_2265 and HGNC_2267 and HGNC_2269 and HGNC_2277 and HGNC_2279 and HGNC_2280 and HGNC_2285 and HGNC_2287 and HGNC_2288 and HGNC_2289 and HGNC_2291 and HGNC_2292 and HGNC_2294 and HGNC_24380 and HGNC_24381 and HGNC_24382 and HGNC_7419 and HGNC_7421 and HGNC_7422

8. NADH dehydrogenase, mitochondrial (NADH2_u10m)
   5 proton [mitochondrion] + NADH(2-) [mitochondrion] + coenzyme Q10 [mitochondrion] => 4 proton [mitochondrial intermembrane space] + NAD(1-) [mitochondrion] + ubiquinol-10 [mitochondrion]
   Genes: (HGNC_17194 and HGNC_20371 and HGNC_20372 and HGNC_23987 and HGNC_30242 and HGNC_7455 and HGNC_7456 and HGNC_7458 and HGNC_7459 and HGNC_7460 and HGNC_7461 and HGNC_7462 and HGNC_7683 and HGNC_7684 and HGNC_7685 and HGNC_7686 and HGNC_7687 and HGNC_7688 and HGNC_7690 and HGNC_7691 and HGNC_7692 and HGNC_7693 and HGNC_7694 and HGNC_7695 and HGNC_7696 and HGNC_7697 and HGNC_7698 and HGNC_7699 and HGNC_7700 and HGNC_7701 and HGNC_7702 and HGNC_7703 and HGNC_7704 and HGNC_7705 and HGNC_7706 and HGNC_7707 and HGNC_7708 and HGNC_7710 and HGNC_7711 and HGNC_7712 and HGNC_7713 and HGNC_7714 and HGNC_7715 and HGNC_7716 and HGNC_7717 and HGNC_7719) or (HGNC_17194 and HGNC_20371 and HGNC_23987 and HGNC_30242 and HGNC_7455 and HGNC_7456 and HGNC_7458 and HGNC_7459 and HGNC_7460 and HGNC_7461 and HGNC_7462 and HGNC_7683 and HGNC_7684 and HGNC_7685 and HGNC_7686 and HGNC_7687 and HGNC_7688 and HGNC_7690 and HGNC_7691 and HGNC_7692 and HGNC_7693 and HGNC_7694 and HGNC_7695 and HGNC_7696 and HGNC_7697 and HGNC_7698 and HGNC_7699 and HGNC_7700 and HGNC_7701 and HGNC_7702 and HGNC_7703 and HGNC_7704 and HGNC_7705 and HGNC_7706 and HGNC_7707 and HGNC_7708 and HGNC_7710 and HGNC_7711 and HGNC_7712 and HGNC_7713 and HGNC_7714 and HGNC_7715 and HGNC_7716 and HGNC_7717 and HGNC_7719)

9. sn-Glycerol-3-phosphate:(acceptor) 2-oxidoreductase Glycerophospholipid metabolism EC:1.1.5.3 (r0205)
   sn-glycerol 3-phosphate(2-) + coenzyme Q10 => glycerone phosphate(2-) + ubiquinol-10  (mitochondrion)
   Genes: HGNC_4456

Genes: HGNC_28883, HGNC_12437, HGNC_3481, HGNC_3482, HGNC_3483, HGNC_13213, HGNC_14247, HGNC_18799, HGNC_8016, HGNC_823, HGNC_830, HGNC_833, HGNC_837, HGNC_838, HGNC_840, HGNC_842, HGNC_845, HGNC_846, HGNC_847, HGNC_848, HGNC_850, HGNC_841, HGNC_843, HGNC_12582, HGNC_12585, HGNC_12586, HGNC_12587, HGNC_12590, HGNC_2265, HGNC_2267, HGNC_2269, HGNC_2277, HGNC_2279, HGNC_2280, HGNC_2285, HGNC_2288, HGNC_2291, HGNC_2292, HGNC_2294, HGNC_24381, HGNC_24382, HGNC_2579, HGNC_29594, HGNC_30862, HGNC_30863, HGNC_7427, HGNC_17194, HGNC_20371, HGNC_20372, HGNC_23987, HGNC_30242, HGNC_7455, HGNC_7456, HGNC_7458, HGNC_7459, HGNC_7460, HGNC_7461, HGNC_7462, HGNC_7683, HGNC_7684, HGNC_7685, HGNC_7686, HGNC_7687, HGNC_7688, HGNC_7690, HGNC_7691, HGNC_7692, HGNC_7693, HGNC_7694, HGNC_7695, HGNC_7696, HGNC_7697, HGNC_7698, HGNC_7699, HGNC_7700, HGNC_7701, HGNC_7702, HGNC_7703, HGNC_7704, HGNC_7705, HGNC_7706, HGNC_7707, HGNC_7708, HGNC_7710, HGNC_7711, HGNC_7712, HGNC_7713, HGNC_7714, HGNC_7715, HGNC_7716, HGNC_7717, HGNC_7719, HGNC_4456, HGNC_16232, HGNC_2287, HGNC_2289, HGNC_24380, HGNC_7419, HGNC_7421, HGNC_7422